Alternate Carbon Metabolism in Streptomyces coelicolor A3(2)
Subsystem of iMK1208 (Sco-GEM), a genome-scale metabolic model of Streptomyces coelicolor A3(2). It holds 86 reactions and 102 genes.
The model file names no subsystems; reactions are grouped by the subsystem or pathway that their identifiers have in BiGG, VMH, KEGG or MetaCyc, so a group may be only a fragment of its pathway.

reaction | equation | compartment | EC | gene rule | PMID
5DGLCNR: 5-dehydro-D-gluconate reductase | 5-Dehydro-D-gluconate + H+ + Nicotinamide adenine dinucleotide phosphate - reduced ⇌ D-Gluconate + Nicotinamide adenine dinucleotide phosphate | cytoplasm | 1.1.1, 1.1.1.69 | SCO1681 | -
GNK: gluconokinase | ATP + D-Gluconate → 6-Phospho-D-gluconate + ADP + H+ | cytoplasm | 2.7.1.12 | SCO1679 | -
ACM6PH: N-acetylmuramate 6-phosphate hydrolase | N-acetylmuramate 6-phosphate + H2O → N-Acetyl-D-glucosamine 6-phosphate + D-Lactate | cytoplasm | 4.2.1.126 | SCO4307 | -
AGDC: N-acetylglucosamine-6-phosphate deacetylase | N-Acetyl-D-glucosamine 6-phosphate + H2O → Acetate + D-Glucosamine 6-phosphate | cytoplasm | 3.5.1.25 | SCO4284 | -
G6PDA: glucosamine-6-phosphate deaminase | D-Glucosamine 6-phosphate + H2O → D-Fructose 6-phosphate + Ammonium | cytoplasm | 3.5.99.6 | SCO5236 | -
MAN6PI: mannose-6-phosphate isomerase | D-Mannose 6-phosphate ⇌ D-Fructose 6-phosphate | cytoplasm | 5.3.1.8 | SCO3025 | -
ADNUC: adenosine hydrolase | Adenosine + H2O → Adenine + D-Ribose | cytoplasm | 3.2.2.1, 3.2.2.7, 3.2.2.8 | SCO3779 | -
RBK: ribokinase | ATP + D-Ribose → ADP + H+ + alpha-D-Ribose 5-phosphate | cytoplasm | 2.7.1.15 | SCO2748 | -
PPM: phosphopentomutase | alpha-D-Ribose 1-phosphate ⇌ alpha-D-Ribose 5-phosphate | cytoplasm | 5.4.2, 5.4.2.2, 5.4.2.7 | SCO7443 | -
ALCD19: alcohol dehydrogenase (glycerol) | D-Glyceraldehyde + H+ + Nicotinamide adenine dinucleotide - reduced ⇌ Glycerol + Nicotinamide adenine dinucleotide | cytoplasm | 1.1.1.21, 1.1.1.72 | SCO0199 or SCO0259 or SCO5262 or SCO7362 | -
GLYCDx: Glycerol dehydrogenase | Glycerol + Nicotinamide adenine dinucleotide → Dihydroxyacetone + H+ + Nicotinamide adenine dinucleotide - reduced | cytoplasm | 1.1.1.6 | SCO6754 | -
GLYK: glycerol kinase | ATP + Glycerol → ADP + Glycerol 3-phosphate + H+ | cytoplasm | 2.7.1.30 | SCO0509 or SCO1660 or SCO7004 | -
G3PD2: glycerol-3-phosphate dehydrogenase (NADP) | Glycerol 3-phosphate + Nicotinamide adenine dinucleotide phosphate ⇌ Dihydroxyacetone phosphate + H+ + Nicotinamide adenine dinucleotide phosphate - reduced | cytoplasm | 1.1.1.94 | SCO5559 | -
RMPA: Rhamnulose-1-phosphate aldolase | L-Rhamnulose 1-phosphate ⇌ Dihydroxyacetone phosphate + L-Lactaldehyde | cytoplasm | 4.1.2.19 | - | -
TGBPA: Tagatose-bisphosphate aldolase | D-Tagatose 1,6-biphosphate ⇌ Dihydroxyacetone phosphate + Glyceraldehyde 3-phosphate | cytoplasm | 4.1.2.40 | SCO5848 and SCO5852 | -
LCADi: lactaldehyde dehydrogenase | H2O + L-Lactaldehyde + Nicotinamide adenine dinucleotide → 2 H+ + L-Lactate + Nicotinamide adenine dinucleotide - reduced | cytoplasm | 1.2.1.22 | SCO3486 | -
ALLTAMH: allantoate amidohydrolase | Allantoate + 2 H2O + 2 H+ → CO2 + 2 Ammonium + (-)-Ureidoglycolate | cytoplasm | 3.5.3.9 | SCO3072 | -
ARAI: L-arabinose isomerase | L-Arabinose ⇌ L-Ribulose | cytoplasm | 5.3.1.4, 5.3.1.5 | - | -
RBK_L1: L-ribulokinase (L-ribulose) | ATP + L-Ribulose → ADP + H+ + L-Ribulose 5-phosphate | cytoplasm | 2.7.1.16 | - | -
RBP4E: L-ribulose-phosphate 4-epimerase | L-Ribulose 5-phosphate ⇌ D-Xylulose 5-phosphate | cytoplasm | 5.1.3.4 | - | -
CYTDH: Cytidine hydrolase | Cytidine + H2O → Cytosine + D-Ribose | cytoplasm | 3.2.2.3, 3.2.2.8 | SCO3779 | -
DDGLK: 2-dehydro-3-deoxygluconokinase | 2-Dehydro-3-deoxy-D-gluconate + ATP → 2-Dehydro-3-deoxy-D-gluconate 6-phosphate + ADP + H+ | cytoplasm | 2.7.1.178, 2.7.1.45 | SCO0851 or SCO3474 or SCO3494 | -
DRBK: Deoxyribokinase | ATP + Deoxyribose → 2-Deoxy-D-ribose 5-phosphate + ADP + H+ | cytoplasm | 2.7.1.15 | SCO2748 | -
DRPA: deoxyribose-phosphate aldolase | 2-Deoxy-D-ribose 5-phosphate → Acetaldehyde + Glyceraldehyde 3-phosphate | cytoplasm | 4.1.2.4 | SCO4914 | -
ALDD2x: aldehyde dehydrogenase (acetaldehyde, NAD) | Acetaldehyde + H2O + Nicotinamide adenine dinucleotide → Acetate + 2 H+ + Nicotinamide adenine dinucleotide - reduced | cytoplasm | 1.2.1.3, 1.2.1.5 | SCO1174 or SCO1706 or SCO3420 or SCO4913 or SCO5679 | -
PPM2: phosphopentomutase 2 (deoxyribose) | 2-Deoxy-D-ribose 1-phosphate ⇌ 2-Deoxy-D-ribose 5-phosphate | cytoplasm | 5.4.2.7 | SCO7443 | -
DTARTD: D(-)-tartrate dehydratase | D-tartrate → H2O + Oxaloacetate | cytoplasm | 4.2.1.81 | SCO5044 | -
FRUK: fructose-1-phosphate kinase | ATP + D-Fructose 1-phosphate → ADP + D-Fructose 1,6-bisphosphate + H+ | cytoplasm | 2.7.1.56 | SCO3197 | -
GALCTND: galactonate dehydratase | D-Galactonate → 2-Dehydro-3-deoxy-D-galactonate + H2O | cytoplasm | 4.2.1.140, 4.2.1.6 | SCO2401 or SCO3475 | -
GALS3: a-galactosidase (melibiose) | H2O + Melibiose → D-Galactose + D-Glucose | cytoplasm | 3.2.1.22 | SCO0274 or SCO0541 | -
GALKr: galactokinase | ATP + D-Galactose ⇌ ADP + alpha-D-Galactose 1-phosphate + H+ | cytoplasm | 2.7.1.6 | SCO3136 | -
UGLT: UDPglucose--hexose-1-phosphate uridylyltransferase | alpha-D-Galactose 1-phosphate + UDPglucose ⇌ D-Glucose 1-phosphate + UDPgalactose | cytoplasm | 2.7.7.12 | SCO3138 | -
MLTP1: Maltodextrin phosphorylase (maltopentaose) | Maltopentaose + Phosphate ⇌ D-Glucose 1-phosphate + Maltotetraose | cytoplasm | 2.4.1.1 | SCO5444 | -
MLTP2: Maltodextrin phosphorylase (maltohexaose) | Maltohexaose + Phosphate ⇌ D-Glucose 1-phosphate + Maltopentaose | cytoplasm | 2.4.1.1 | SCO5444 | -
MLTP3: Maltodextrin phosphorylase (maltoheptaose) | Maltoheptaose + Phosphate ⇌ D-Glucose 1-phosphate + Maltohexaose | cytoplasm | 2.4.1.1 | SCO5444 | -
PGMT: phosphoglucomutase | D-Glucose 1-phosphate ⇌ D-Glucose 6-phosphate | cytoplasm | 5.4.2.2, 5.4.2.5, 5.4.2.8 | SCO7443 | -
TRE6PS: alpha,alpha-trehalose-phosphate synthase (UDP-forming) | D-Glucose 6-phosphate + UDPglucose → H+ + alpha,alpha'-Trehalose 6-phosphate + UDP | cytoplasm | 2.4.1.15 | SCO4290 | -
TRE6PP: trehalose-phosphatase | H2O + alpha,alpha'-Trehalose 6-phosphate → Phosphate + Trehalose | cytoplasm | 3.1.3.12 | SCO4288 | -
MTI: maltose trehalose isomerase | Trehalose ⇌ Maltose | cytoplasm | 5.4.99.16 | SCO5442 or SCO7334 | -
AMALT1: Amylomaltase (maltotriose) | Maltose + Maltotriose → D-Glucose + Maltotetraose | cytoplasm | 2.4.1.25 | SCO2649 | -
GLCATr: D-glucose O-acetyltransferase | Acetyl-CoA + D-Glucose ⇌ 6-Acetyl-D-glucose + Coenzyme A | cytoplasm | 2.3.1.79 | SCO7519 | -
XYLI2: xylose isomerase | D-Glucose ⇌ D-Fructose | cytoplasm | 5.3.1.5 | SCO1169 | -
HEX7: hexokinase (D-fructose:ATP) | ATP + D-Fructose → ADP + D-Fructose 6-phosphate + H+ | cytoplasm | 2.7.1.1, 2.7.1.4 | SCO1957 | -
AMALT2: Amylomaltase (maltotetraose) | Maltose + Maltotetraose → D-Glucose + Maltopentaose | cytoplasm | 2.4.1.25 | SCO2649 | -
AMALT3: Amylomaltase (maltopentaose) | Maltose + Maltopentaose → D-Glucose + Maltohexaose | cytoplasm | 2.4.1.25 | SCO2649 | -
AMALT4: Amylomaltase (maltohexaose) | Maltose + Maltohexaose → D-Glucose + Maltoheptaose | cytoplasm | 2.4.1.25 | SCO2649 | -
MLTG5: Maltodextrin glucosidase (maltoheptaose) | H2O + Maltoheptaose → D-Glucose + Maltohexaose | cytoplasm | 3.2.1.20 | SCO1394 or SCO2228 or SCO3780 or SCO7010 | -
MLTG4: Maltodextrin glucosidase (maltohexaose) | H2O + Maltohexaose → D-Glucose + Maltopentaose | cytoplasm | 3.2.1.20 | SCO1394 or SCO2228 or SCO3780 or SCO7010 | -
MLTG3: Maltodextrin glucosidase (maltopentaose) | H2O + Maltopentaose → D-Glucose + Maltotetraose | cytoplasm | 3.2.1.20, 3.2.1.74 | SCO1394 or SCO2228 or SCO3780 or SCO7010 | -
MLTG2: Maltodextrin glucosidase (maltotetraose) | H2O + Maltotetraose → D-Glucose + Maltotriose | cytoplasm | - | SCO1394 or SCO2228 or SCO3780 or SCO7010 | -
MLTG1: Maltodextrin glucosidase (maltotriose) | H2O + Maltotriose → D-Glucose + Maltose | cytoplasm | 3.2.1.20 | SCO1394 or SCO2228 or SCO3780 or SCO7010 | -
MALTATr: maltose O-acetyltransferase | Acetyl-CoA + Maltose ⇌ Acetyl-maltose + Coenzyme A | cytoplasm | 2.3.1.79 | SCO7519 | -
UDPG4E: UDPglucose 4-epimerase | UDPglucose ⇌ UDPgalactose | cytoplasm | 5.1.3.2 | SCO2988 or SCO3137 or SCO3326 or SCO3739 | -
GLCRD: glucarate dehydratase | D-Glucarate → 5-Dehydro-4-deoxy-D-glucarate + H2O | cytoplasm | 4.2.1.40 | SCO2542 | -
GLCRAL: 5-dehydro-4-deoxyglucarate aldolase | 5-Dehydro-4-deoxy-D-glucarate → 2-Hydroxy-3-oxopropanoate + Pyruvate | cytoplasm | 4.1.2.20 | - | -
HPYRI: hydroxypyruvate isomerase | Hydroxypyruvate ⇌ 2-Hydroxy-3-oxopropanoate | cytoplasm | 5.3.1.22 | SCO6206 | -
TRSARr: tartronate semialdehyde reductase | 2-Hydroxy-3-oxopropanoate + H+ + Nicotinamide adenine dinucleotide - reduced ⇌ (R)-Glycerate + Nicotinamide adenine dinucleotide | cytoplasm | 1.1.1, 1.1.1.60 | SCO6205 | -
GLYCTO3: Glycolate oxidase | Glycolate + Menaquinone 9 → Glyoxylate + Menaquinol 9 | cytoplasm | - | SCO2925 | -
HEX4: hexokinase (D-mannose:ATP) | ATP + D-Mannose → ADP + H+ + D-Mannose 6-phosphate | cytoplasm | 2.7.1.1, 2.7.1.7 | - | -
PMANM: phosphomannomutase | D-Mannose 1-phosphate ⇌ D-Mannose 6-phosphate | cytoplasm | 5.4.2.8 | SCO3028 or SCO4916 or SCO1388 | -
IDOND: L-idonate 5-dehydrogenase | 5-Dehydro-D-gluconate + H+ + Nicotinamide adenine dinucleotide - reduced ⇌ L-Idonate + Nicotinamide adenine dinucleotide | cytoplasm | 1.1.1.264, 1.1.1.366 | SCO1682 | -
IDOND2: L-idonate 5-dehydrogenase (NADP) | 5-Dehydro-D-gluconate + H+ + Nicotinamide adenine dinucleotide phosphate - reduced → L-Idonate + Nicotinamide adenine dinucleotide phosphate | cytoplasm | 1.1.1.264 | SCO1682 | -
LACZ: b-galactosidase | H2O + Lactose → D-Galactose + D-Glucose | cytoplasm | 3.2.1.108, 3.2.1.23 | SCO0766 or SCO3479 or SCO5689 or SCO6347 or SCO6457 or SCO7407 | -
LYXI: Lyxose isomerase | L-Lyxose → L-Xylulose | cytoplasm | 5.3.1.- | SCO0812 | -
XYLK2: L-xylulokinase | ATP + L-Xylulose → ADP + H+ + L-Xylulose 5-phosphate | cytoplasm | 2.7.1.53 | - | -
X5PL3E: L-xylulose 5-phosphate 3-epimerase | L-Xylulose 5-phosphate → L-Ribulose 5-phosphate | cytoplasm | 5.-.-.-, 5.1.3.22 | - | -
OXDHCOAT: 3-oxo-5,6-dehydrosuberyl-CoA thiolase | 3-oxo-5,6-dehydrosuberyl-CoA + Coenzyme A → 2,3-dehydroadipyl-CoA + Acetyl-CoA | cytoplasm | 2.3.1.223 | SCO5144 and (SCO6701 or SCO6967 or SCO3079 or SCO6731) | -
DHACOAH: 2,3-dehydroadipyl-CoA hydratase | 2,3-dehydroadipyl-CoA + H2O ⇌ (3S)-3-Hydroxyadipyl-CoA | cytoplasm | 4.2.1.17 | SCO6732 or SCO4384 | -
HADPCOADH3: 3-hydroxyadipyl-CoA dehydrogenase (NAD+) | (3S)-3-Hydroxyadipyl-CoA + Nicotinamide adenine dinucleotide ⇌ H+ + Nicotinamide adenine dinucleotide - reduced + 3-Oxoadipyl-CoA | cytoplasm | 1.1.1.157, 1.1.1.35 | SCO1591 or SCO3834 or SCO5385 | -
PACCOAL: phenylacetate-CoA ligase | ATP + Coenzyme A + Phenylacetic acid → AMP + Phenylacetyl-CoA + Diphosphate | cytoplasm | 6.2.1.30 | SCO7469 | -
PACCOAE: ring 1,2-phenylacetyl-CoA epoxidase (NADPH) | H+ + Nicotinamide adenine dinucleotide phosphate - reduced + O2 + Phenylacetyl-CoA → H2O + Nicotinamide adenine dinucleotide phosphate + Ring 1,2-epoxyphenylacetyl-CoA | cytoplasm | - | SCO7471 and SCO7472 and SCO7473 and SCO7474 and SCO7475 | -
REPHACCOAI: ring 1,2-epoxyphenylacetyl-CoA isomerase (oxepin-CoA forming) | Ring 1,2-epoxyphenylacetyl-CoA ⇌ 2-oxepin-2(3H)-ylideneacetyl-CoA | cytoplasm | - | SCO5144 | -
PFK_2: Phosphofructokinase | ATP + D-Tagatose 6-phosphate → ADP + H+ + D-Tagatose 1,6-biphosphate | cytoplasm | 2.7.1.11, 2.7.1.144, 2.7.1.56 | SCO5426 or SCO2119 or SCO1214 | -
PTA2: Phosphate acetyltransferase | Phosphate + Propanoyl-CoA → Coenzyme A + Propanoyl phosphate | cytoplasm | 2.3.1.222, 2.3.1.8 | SCO5425 | -
PPAKr: Propionate kinase | ADP + Propanoyl phosphate ⇌ ATP + Propionate (n-C3:0) | cytoplasm | 2.7.2.15 | SCO5424 | -
RMI: L-rhamnose isomerase | L-Rhamnose ⇌ L-Rhamnulose | cytoplasm | 5.3.1.14 | - | -
RMK: rhamnulokinase | ATP + L-Rhamnulose → ADP + H+ + L-Rhamnulose 1-phosphate | cytoplasm | 2.7.1.5 | SCO0814 | -
SUCR: sucrose hydrolyzing enzyme | H2O + Sucrose → D-Fructose + D-Glucose | cytoplasm | 2.4.1.10, 2.4.1.4, 2.4.1.9 | SCO1394 or SCO2228 or SCO3780 or SCO7010 | -
TAUDO: Taurine dioxygenase | 2-Oxoglutarate + O2 + Taurine → Aminoacetaldehyde + CO2 + H+ + Sulfite + Succinate | cytoplasm | 1.14.11.17 | SCO7507 or SCO7357 | -
URIH: Uridine hydrolase | H2O + Uridine → D-Ribose + Uracil | cytoplasm | 3.2.2.3 | SCO3779 | -
XYLI1: xylose isomerase | D-Xylose ⇌ D-Xylulose | cytoplasm | 5.3.1.5 | SCO1169 | -
XYLK: xylulokinase | ATP + D-Xylulose → ADP + H+ + D-Xylulose 5-phosphate | cytoplasm | 2.7.1.17 | SCO1170 or SCO2462 | -
MMM: methylmalonyl-CoA mutase | Succinyl-CoA ⇌ (R)-Methylmalonyl-CoA | cytoplasm | - | SCO6832 or SCO4869 | -
MME: methylmalonyl-CoA epimerase | (R)-Methylmalonyl-CoA ⇌ (S)-Methylmalonyl-CoA | cytoplasm | 5.1.99.1 | SCO5398 | -
FORCT: Formyl-CoA Transferase | Formyl-CoA + Oxalate ⇌ Formate + Oxalyl-CoA | cytoplasm | 2.8.3.16 | SCO6583 | -
OXCDC: Oxalyl-CoA decarboxylase | H+ + Oxalyl-CoA → CO2 + Formyl-CoA | cytoplasm | 4.1.1.8 | SCO6584 | -